# Cardiolipin Biosynthesis CL(20:4(5Z,8Z,11Z,14Z)/22:6(4Z,7Z,10Z,13Z,16Z,19Z)/16:1(9Z)/18:4(6Z,9Z,12Z,15Z)) (SMP0343744)

Organism: Mus musculus
Category: Metabolite Pathway / Metabolic

## Description
Cardiolipin (CL) is an important component of the inner mitochondrial membrane where it constitutes about 20% of the total lipid composition. It is essential for the optimal function of numerous enzymes that are involved in mitochondrial energy metabolism (Wikipedia). Cardiolipin biosynthesis occurs mainly in the mitochondria, but there also exists an alternative synthesis route for CDP-diacylglycerol that takes place in the endoplasmic reticulum. This second route may supplement this pathway. All membrane-localized enzymes are coloured dark green in the image. First, dihydroxyacetone phosphate (or glycerone phosphate) from glycolysis is used by the cytosolic enzyme glycerol-3-phosphate dehydrogenase [NAD(+)] to synthesize sn-glycerol 3-phosphate. Second, the mitochondrial outer membrane enzyme glycerol-3-phosphate acyltransferase esterifies an acyl-group to the sn-1 position of sn-glycerol 3-phosphate to form 1-acyl-sn-glycerol 3-phosphate (lysophosphatidic acid or LPA). Third, the enzyme 1-acyl-sn-glycerol-3-phosphate acyltransferase converts LPA into phosphatidic acid (PA or 1,2-diacyl-sn-glycerol 3-phosphate) by esterifying an acyl-group to the sn-2 position of the glycerol backbone. PA is then transferred to the inner mitochondrial membrane to continue cardiolipin synthesis. Fourth, magnesium-dependent phosphatidate cytidylyltransferase catalyzes the conversion of PA into CDP-diacylglycerol. Fifth, CDP-diacylglycerol--glycerol-3-phosphate 3-phosphatidyltransferase synthesizes phosphatidylglycerophosphate (PGP). Sixth, phosphatidylglycerophosphatase and protein-tyrosine phosphatase dephosphorylates PGP to form phosphatidylglycerol (PG). Last, cardiolipin synthase catalyzes the synthesis of cardiolipin by transferring a phosphatidyl group from a second CDP-diacylglycerol to PG. It requires a divalent metal cation cofactor.

## Reactions among these elements
1. Dihydroxyacetone phosphate + NADH => Glycerol 3-phosphate + NAD; catalyst: Glycerol-3-phosphate dehydrogenase [NAD(+)], cytoplasmic (Gpd1)
2. Arachidonyl-CoA + Glycerol 3-phosphate => Coenzyme A + LysoPA(20:4(5Z,8Z,11Z,14Z)/0:0); catalyst: Glycerol-3-phosphate acyltransferase (Gpam)
3. LysoPA(20:4(5Z,8Z,11Z,14Z)/0:0) + Docosahexaenoyl-CoA => PA(20:4(5Z,8Z,11Z,14Z)/22:6(4Z,7Z,10Z,13Z,16Z,19Z)) + Coenzyme A; catalyst: 1-Acyl-sn-glycerol-3-phosphate acyltransferase epsilon (Agpat5)
4. Cytidine triphosphate + PA(20:4(5Z,8Z,11Z,14Z)/22:6(4Z,7Z,10Z,13Z,16Z,19Z)) => Pyrophosphate + CDP-DG(20:4(5Z,8Z,11Z,14Z)/22:6(4Z,7Z,10Z,13Z,16Z,19Z)); catalyst: Phosphatidate cytidylyltransferase 2 (Cds2)
5. CDP-DG(20:4(5Z,8Z,11Z,14Z)/22:6(4Z,7Z,10Z,13Z,16Z,19Z)) + Glycerol 3-phosphate => PGP(20:4(5Z,8Z,11Z,14Z)/22:6(4Z,7Z,10Z,13Z,16Z,19Z)) + Cytidine monophosphate; catalyst: CDP-diacylglycerol--glycerol-3-phosphate 3-phosphatidyltransferase, mitochondrial (Pgs1)

## Proteins
Glycerol-3-phosphate dehydrogenase [NAD(+)], cytoplasmic (Gpd1, P13707); Glycerol-3-phosphate dehydrogenase [NAD(+)], cytoplasmic (Gpd1, Q5DTS5); 1-Acyl-sn-glycerol-3-phosphate acyltransferase epsilon (Agpat5, Q9D1E8); 1-acyl-sn-glycerol-3-phosphate acyltransferase epsilon (Agpat5, Q8CGN6); Phosphatidate cytidylyltransferase 2 (Cds2, Q99L43); Phosphatidate cytidylyltransferase 2 (Cds2, Q6NSU1); CDP-diacylglycerol--glycerol-3-phosphate 3-phosphatidyltransferase, mitochondrial (Pgs1, Q8BHF7); CDP-diacylglycerol--glycerol-3-phosphate 3-phosphatidyltransferase, mitochondrial (Pgs1, Q8R4R7); Phosphatidylglycerophosphatase and protein-tyrosine phosphatase 1 (Ptpmt1, Q66GT5); Phosphatidylglycerophosphatase and protein-tyrosine phosphatase 1 (Ptpmt1, Q9D622); Glycerol-3-phosphate acyltransferase; Cardiolipin synthase

## Genes in the diagram
Gpam, Crls1

## Metabolites
Arachidonyl-CoA; CDP-DG(20:4(5Z,8Z,11Z,14Z)/22:6(4Z,7Z,10Z,13Z,16Z,19Z)); Coenzyme A; Cytidine monophosphate; Cytidine triphosphate; Dihydroxyacetone phosphate; Docosahexaenoyl-CoA; Glycerol 3-phosphate; Hydrogen Ion; LysoPA(20:4(5Z,8Z,11Z,14Z)/0:0); NAD; NADH; PA(20:4(5Z,8Z,11Z,14Z)/22:6(4Z,7Z,10Z,13Z,16Z,19Z)); PG(16:0/16:0); PGP(20:4(5Z,8Z,11Z,14Z)/22:6(4Z,7Z,10Z,13Z,16Z,19Z)); Phosphate; Pyrophosphate; Water

## References
PMID 3027100, PMID 3755721, PMID 3015943, PMID 1721057, PMID 16682971, PMID 16141072